Corynebacterium_SEED_model (zhangxinyuya/iCZ870): genome-scale metabolic model of an organism or community that the file does not name
File cg14067.xml in the GitHub repository zhangxinyuya/iCZ870.

The model has 1169 reactions, 1322 metabolites and 614 genes. Metabolites by compartment: cytosol_0 1182, extracellular_0 140.
The model file names no subsystems; reactions are grouped by the subsystem or pathway that their identifiers have in BiGG, VMH, KEGG or MetaCyc, so a group may be only a fragment of its pathway.

Subsystems (reactions, genes):
- Reactions with no subsystem: 297, 225
- Transport: 80, 65
- Exchange and demand reactions: 73, 0
- Purine metabolism: 46, 43
- Pyrimidine metabolism: 34, 28
- Arginine and proline metabolism: 24, 20
- Porphyrin and chlorophyll metabolism: 22, 14
- Glycine, serine and threonine metabolism: 22, 28
- Glycolysis / Gluconeogenesis: 20, 26
- Cysteine and methionine metabolism: 19, 20
- Phenylalanine, tyrosine and tryptophan biosynthesis: 18, 23
- Lipopolysaccharide biosynthesis: 16, 1
- Histidine metabolism: 15, 15
- Amino sugar and nucleotide sugar metabolism: 14, 14
- Alanine, aspartate and glutamate metabolism: 14, 15
- Folate biosynthesis: 13, 11
- Pantothenate and CoA biosynthesis: 13, 8
- Terpenoid backbone biosynthesis: 13, 10
- Ubiquinone and other terpenoid-quinone biosynthesis: 13, 8
- Pyruvate metabolism: 12, 12
- Propanoate metabolism: 12, 16
- Nicotinate and nicotinamide metabolism: 12, 10
- Pentose phosphate pathway: 12, 16
- Citrate cycle (TCA cycle): 11, 10
- Fatty acid elongation: 11, 3
- One carbon pool by folate: 10, 6
- Riboflavin metabolism: 9, 5
- Lysine biosynthesis: 9, 7
- Glyoxylate and dicarboxylate metabolism: 9, 10
- Valine, leucine and isoleucine degradation: 9, 5
- Pentose and glucuronate interconversions: 8, 11
- Thiamine metabolism: 8, 7
- Starch and sucrose metabolism: 8, 6
- Valine, leucine and isoleucine biosynthesis: 8, 6
- Fructose and mannose metabolism: 8, 11
- Inositol phosphate metabolism: 8, 8
- Benzoate degradation: 8, 10
- Peptidoglycan biosynthesis: 7, 6
- Streptomycin biosynthesis: 7, 9
- Tryptophan metabolism: 7, 4
- Primary bile acid biosynthesis: 7, 3
- Glycerophospholipid metabolism: 7, 6
- Vitamin B6 metabolism: 7, 5
- Naphthalene degradation: 7, 3
- Steroid hormone biosynthesis: 6, 1
- beta-Alanine metabolism: 6, 6
- Anthocyanin biosynthesis: 6, 1
- Carotenoid biosynthesis: 5, 2
- Galactose metabolism: 5, 9
- Lysine degradation: 5, 4
- Tyrosine metabolism: 5, 5
- Methane metabolism: 4, 4
- Phenylalanine metabolism: 4, 5
- Phenylpropanoid biosynthesis: 4, 1
- Taurine and hypotaurine metabolism: 4, 5
- Retinol metabolism: 4, 3
- D-Glutamine and D-glutamate metabolism: 4, 3
- Glutathione metabolism: 4, 11
- Chlorocyclohexane and chlorobenzene degradation: 3, 1
- Ascorbate and aldarate metabolism: 3, 3
- Fatty Acid Degradation: 3, 5
- Geraniol degradation: 3, 1
- Steroid biosynthesis: 3, 2
- Isoquinoline alkaloid biosynthesis: 3, 1
- Polycyclic aromatic hydrocarbon degradation: 3, 2
- Chloroalkane and chloroalkene degradation: 3, 3
- Drug metabolism - cytochrome P450: 3, 2
- Fatty acid biosynthesis: 3, 4
- Glycerolipid metabolism: 3, 4
- C5-Branched dibasic acid metabolism: 2, 2
- Limonene and pinene degradation: 2, 1
- Fluorobenzoate degradation: 2, 1
- Carbon fixation pathways in prokaryotes: 2, 5
- Cyanoamino acid metabolism: 2, 2
- catechol degradation to beta-ketoadipate: 2, 2
- Carbon fixation in photosynthetic organisms: 2, 3
- Aminobenzoate degradation: 2, 2
- Arachidonic acid metabolism: 2, 1
- Ether lipid metabolism: 2, 1
- superpathway of chorismate metabolism: 2, 1
- Butanoate metabolism: 2, 4
- sophoraflavanone G biosynthesis: 2, 2
- adenosylcobalamin biosynthesis II (aerobic): 2, 2
- D-Alanine metabolism: 2, 1
- aerobic respiration I (cytochrome c): 2, 4
- Synthesis and degradation of ketone bodies: 2, 3
- Zeatin biosynthesis: 2, 1
- long-chain fatty acid activation: 2, 3
- Drug metabolism - other enzymes: 2, 2
- Lipid A-core biosynthesis (E. coli K-12): 2, 0
- superpathway of purines degradation in plants: 1, 1
- homospermidine biosynthesis: 1, 3
- (aminomethyl)phosphonate degradation: 1, 1
- kievitone detoxification: 1, 1
- Tropane, piperidine and pyridine alkaloid biosynthesis: 1, 3
- Phosphonate and phosphinate metabolism: 1, 1
- pyruvate fermentation to opines: 1, 1
- Monoterpenoid biosynthesis: 1, 1
- fructan biosynthesis: 1, 1
- citrate lyase activation: 1, 1
- Clavulanic acid biosynthesis: 1, 1
- Lipoic acid metabolism: 1, 1
- succinoglycan biosynthesis: 1, 1
- Indole alkaloid biosynthesis: 1, 1
- TCA cycle VII (acetate-producers): 1, 1
- Diterpenoid biosynthesis: 1, 1
- Flavone and flavonol biosynthesis: 1, 2
- heterolactic fermentation: 1, 1
- superpathway of phospholipid biosynthesis II (plants): 1, 1
- ATP biosynthesis: 1, 7
- Biotin metabolism: 1, 1
- Toluene degradation: 1, 1
- superpathway of methylglyoxal degradation: 1, 1
- 4-hydroxyphenylacetate degradation: 1, 1
- ophiobolin F biosynthesis: 1, 1
- Sulfur metabolism: 1, 1
- Biosynthesis of ansamycins: 1, 1
- Metabolism of xenobiotics by cytochrome P450: 1, 2
- L-lysine biosynthesis V: 1, 1
- Sesquiterpenoid and triterpenoid biosynthesis: 1, 1
- Atrazine degradation: 1, 2
- superpathway of cytosolic glycolysis (plants), pyruvate dehydrogenase and TCA cycle: 1, 2
- Styrene degradation: 1, 1
- sedoheptulose bisphosphate bypass: 1, 1
- Polyketide sugar unit biosynthesis: 1, 1
- L-cysteine degradation III: 1, 1
- pentose phosphate pathway (oxidative branch) I: 1, 1
- 2'-deoxymugineic acid phytosiderophore biosynthesis: 1, 1
- heptadecane biosynthesis: 1, 0
- D-arabinose degradation II: 1, 0
- L-leucine degradation I: 1, 0

Biomass reaction GramNegativeBiomass auto biomass: 0.010648 Diisoheptadecanoylphosphatidylethanolamine + 0.120677 L-Tyrosine + 0.246697 L-Arginine + 0.010648 Diisoheptadecanoylphosphatidylglycerol + 0.0250106 Bactoprenyl diphosphate + 0.00309647 ACP + 0.00309647 NADP + 0.00309647 S-Adenosyl-L-methionine + 0.00309647 Riboflavin + 0.00309647 Ca2+ + 0.00309647 Cl- + 0.010648 Isoheptadecanoylcardiolipin (B. subtilis) + 0.127801 L-Methionine + 0.50987 Glycine + 0.0160207 dCTP + 40.1102 ATP + 0.010648 Stearoylcardiolipin (B. subtilis) + DNA replication + 0.352233 L-Valine + 0.0761465 L-Cysteine + 0.0160207 dGTP + 0.00309647 Zn2+ + 0.184355 L-Proline + 0.0160207 TTP + 0.00309647 Mg + 0.00309647 Siroheme + 0.00309647 10-Formyltetrahydrofolate + 0.010648 Anteisoheptadecanoylcardiolipin (B. subtilis) + 0.285438 L-Lysine + 0.00309647 Spermidine + 0.00309647 Putrescine + Protein biosynthesis + 0.010648 Dianteisoheptadecanoylphosphatidylglycerol + 0.154519 L-Phenylalanine + 0.135407 GTP + 0.219088 L-Glutamine + 0.00309647 Co2+ + 0.0792636 L-Histidine + 0.00309647 Tetrahydrofolate + 0.375389 L-Leucine + 0.010648 phosphatidylethanolamine dioctadecanoyl + 0.00309647 Ubiquinone-8 + 0.0160207 dATP + 0.00309647 Sulfate + 0.00309647 Heme + 0.00309647 Mn2+ + 0.0908319 UTP + 0.010648 Dianteisoheptadecanoylphosphatidylethanolamine + RNA transcription + 0.00309647 GSH + 0.00309647 TPP + 0.00309647 Menaquinone 8 + 0.00309647 FAD + 0.00309647 5-Methyltetrahydrofolate + 0.00309647 Cu2+ + 0.00309647 K+ + 0.00309647 fe3 + 0.241799 L-Isoleucine + 0.00309647 NAD + 0.00309647 Calomide + 0.0250106 core oligosaccharide lipid A + 0.179456 L-Serine + 0.427934 L-Alanine + 0.00309647 Pyridoxal phosphate + 35.5403 H2O + 0.219088 L-Glutamate + 0.0841036 CTP + 0.200831 L-Asparagine + 0.00309647 Fe2+ + 0.211073 L-Threonine + 0.200831 L-Aspartate + 0.00309647 2-Demethylmenaquinone 8 + 0.0472019 L-Tryptophan + 0.00309647 CoA + 0.0250106 Peptidoglycan polymer (n subunits) + 0.010648 Phosphatidylglycerol dioctadecanoyl => 40 H+ + 0.00309647 Dimethylbenzimidazole + Biomass + 39.9969 Phosphate + 0.0250106 Peptidoglycan polymer (n-1 subunits) + 0.00309647 apo-ACP + 0.484601 PPi + 40 ADP + 0.00309647 Cobinamide